ecModel_batch (SysBioChalmers/EnzymeConstrained_humanModels): Protein assembly
Organism: Homo sapiens
26 reactions and 2 genes.

reaction | equation | compartment | EC | gene rule | PMID
HMR_5151 | 1827 ATP + 13 glycyl-tRNA(gly) + 2436 H2O + 63 L-alanyl-tRNA(ala) + 27 L-arginyl-tRNA(arg) + 17 L-asparaginyl-tRNA(asn) + 36 L-aspartyl-tRNA(asp) + 35 L-cysteinyl-tRNA(cys) + 20 L-glutaminyl-tRNA(gln) + 62 L-glutamyl-tRNA(glu) + 16 L-histidyl-tRNA(his) + 9 L-isoleucyl-tRNA(ile) + 64 L-leucyl-tRNA(leu) + 60 L-lysyl-tRNA(lys) + 7 L-methionyl-tRNA(met) + 35 L-phenylalanyl-tRNA(phe) + 24 L-prolyl-tRNA(pro) + 28 L-seryl-tRNA(ser) + 29 L-threonyl-tRNA(thr) + 2 L-tryptophanyl-tRNA(trp) + 19 L-tyrosyl-tRNA(tyr) + 43 L-valyl-tRNA(val) → 1827 ADP + albumin + 1827 Pi + 63 tRNA(ala) + 27 tRNA(arg) + 17 tRNA(asn) + 36 tRNA(asp) + 35 tRNA(cys) + 20 tRNA(gln) + 62 tRNA(glu) + 13 tRNA(gly) + 16 tRNA(his) + 9 tRNA(ile) + 64 tRNA(leu) + 60 tRNA(lys) + 7 tRNA(met) + 35 tRNA(phe) + 24 tRNA(pro) + 28 tRNA(ser) + 29 tRNA(thr) + 2 tRNA(trp) + 19 tRNA(tyr) + 43 tRNA(val) | cytosol | - | ALB | -
HMR_5152 | 1269 ATP + 16 glycyl-tRNA(gly) + 1692 H2O + 34 L-alanyl-tRNA(ala) + 16 L-arginyl-tRNA(arg) + 19 L-asparaginyl-tRNA(asn) + 25 L-aspartyl-tRNA(asp) + 3 L-cysteinyl-tRNA(cys) + 17 L-glutaminyl-tRNA(gln) + 29 L-glutamyl-tRNA(glu) + 9 L-histidyl-tRNA(his) + 20 L-isoleucyl-tRNA(ile) + 59 L-leucyl-tRNA(leu) + 26 L-lysyl-tRNA(lys) + 14 L-methionyl-tRNA(met) + 25 L-phenylalanyl-tRNA(phe) + 16 L-prolyl-tRNA(pro) + 30 L-seryl-tRNA(ser) + 29 L-threonyl-tRNA(thr) + 3 L-tryptophanyl-tRNA(trp) + 9 L-tyrosyl-tRNA(tyr) + 24 L-valyl-tRNA(val) → 1269 ADP + antichymotrypsin + 1269 Pi + 34 tRNA(ala) + 16 tRNA(arg) + 19 tRNA(asn) + 25 tRNA(asp) + 3 tRNA(cys) + 17 tRNA(gln) + 29 tRNA(glu) + 16 tRNA(gly) + 9 tRNA(his) + 20 tRNA(ile) + 59 tRNA(leu) + 26 tRNA(lys) + 14 tRNA(met) + 25 tRNA(phe) + 16 tRNA(pro) + 30 tRNA(ser) + 29 tRNA(thr) + 3 tRNA(trp) + 9 tRNA(tyr) + 24 tRNA(val) | cytosol | - | - | -
HMR_5153 | 1254 ATP + 24 glycyl-tRNA(gly) + 1672 H2O + 26 L-alanyl-tRNA(ala) + 7 L-arginyl-tRNA(arg) + 19 L-asparaginyl-tRNA(asn) + 24 L-aspartyl-tRNA(asp) + 3 L-cysteinyl-tRNA(cys) + 18 L-glutaminyl-tRNA(gln) + 32 L-glutamyl-tRNA(glu) + 13 L-histidyl-tRNA(his) + 20 L-isoleucyl-tRNA(ile) + 51 L-leucyl-tRNA(leu) + 34 L-lysyl-tRNA(lys) + 10 L-methionyl-tRNA(met) + 27 L-phenylalanyl-tRNA(phe) + 19 L-prolyl-tRNA(pro) + 25 L-seryl-tRNA(ser) + 30 L-threonyl-tRNA(thr) + 3 L-tryptophanyl-tRNA(trp) + 6 L-tyrosyl-tRNA(tyr) + 27 L-valyl-tRNA(val) → 1254 ADP + antitrypsin + 1254 Pi + 26 tRNA(ala) + 7 tRNA(arg) + 19 tRNA(asn) + 24 tRNA(asp) + 3 tRNA(cys) + 18 tRNA(gln) + 32 tRNA(glu) + 24 tRNA(gly) + 13 tRNA(his) + 20 tRNA(ile) + 51 tRNA(leu) + 34 tRNA(lys) + 10 tRNA(met) + 27 tRNA(phe) + 19 tRNA(pro) + 25 tRNA(ser) + 30 tRNA(thr) + 3 tRNA(trp) + 6 tRNA(tyr) + 27 tRNA(val) | cytosol | - | - | -
HMR_5154 | 13683 ATP + 207 glycyl-tRNA(gly) + 18244 H2O + 275 L-alanyl-tRNA(ala) + 150 L-arginyl-tRNA(arg) + 247 L-asparaginyl-tRNA(asn) + 233 L-aspartyl-tRNA(asp) + 25 L-cysteinyl-tRNA(cys) + 230 L-glutaminyl-tRNA(gln) + 298 L-glutamyl-tRNA(glu) + 115 L-histidyl-tRNA(his) + 285 L-isoleucyl-tRNA(ile) + 533 L-leucyl-tRNA(leu) + 357 L-lysyl-tRNA(lys) + 79 L-methionyl-tRNA(met) + 224 L-phenylalanyl-tRNA(phe) + 171 L-prolyl-tRNA(pro) + 392 L-seryl-tRNA(ser) + 300 L-threonyl-tRNA(thr) + 37 L-tryptophanyl-tRNA(trp) + 151 L-tyrosyl-tRNA(tyr) + 252 L-valyl-tRNA(val) → 13683 ADP + apoB100 + 13683 Pi + 275 tRNA(ala) + 150 tRNA(arg) + 247 tRNA(asn) + 233 tRNA(asp) + 25 tRNA(cys) + 230 tRNA(gln) + 298 tRNA(glu) + 207 tRNA(gly) + 115 tRNA(his) + 285 tRNA(ile) + 533 tRNA(leu) + 357 tRNA(lys) + 79 tRNA(met) + 224 tRNA(phe) + 171 tRNA(pro) + 392 tRNA(ser) + 300 tRNA(thr) + 37 tRNA(trp) + 151 tRNA(tyr) + 252 tRNA(val) | cytosol | - | - | -
HMR_5155 | 372 ATP + 6 glycyl-tRNA(gly) + 496 H2O + 11 L-alanyl-tRNA(ala) + 9 L-arginyl-tRNA(arg) + L-asparaginyl-tRNA(asn) + 8 L-aspartyl-tRNA(asp) + 2 L-cysteinyl-tRNA(cys) + 7 L-glutaminyl-tRNA(gln) + 5 L-glutamyl-tRNA(glu) + L-histidyl-tRNA(his) + 4 L-isoleucyl-tRNA(ile) + 20 L-leucyl-tRNA(leu) + 4 L-lysyl-tRNA(lys) + 5 L-methionyl-tRNA(met) + 3 L-phenylalanyl-tRNA(phe) + 9 L-prolyl-tRNA(pro) + 8 L-seryl-tRNA(ser) + 6 L-threonyl-tRNA(thr) + 4 L-tyrosyl-tRNA(tyr) + 11 L-valyl-tRNA(val) → 372 ADP + apo-[ACP] + 372 Pi + 11 tRNA(ala) + 9 tRNA(arg) + tRNA(asn) + 8 tRNA(asp) + 2 tRNA(cys) + 7 tRNA(gln) + 5 tRNA(glu) + 6 tRNA(gly) + tRNA(his) + 4 tRNA(ile) + 20 tRNA(leu) + 4 tRNA(lys) + 5 tRNA(met) + 3 tRNA(phe) + 9 tRNA(pro) + 8 tRNA(ser) + 6 tRNA(thr) + 4 tRNA(tyr) + 11 tRNA(val) | cytosol | - | - | -
HMR_5156 | 261 ATP + 3 glycyl-tRNA(gly) + 348 H2O + 3 L-alanyl-tRNA(ala) + L-arginyl-tRNA(arg) + L-asparaginyl-tRNA(asn) + 13 L-aspartyl-tRNA(asp) + L-cysteinyl-tRNA(cys) + 3 L-glutaminyl-tRNA(gln) + 9 L-glutamyl-tRNA(glu) + L-histidyl-tRNA(his) + 8 L-isoleucyl-tRNA(ile) + 10 L-leucyl-tRNA(leu) + 7 L-lysyl-tRNA(lys) + 5 L-methionyl-tRNA(met) + 3 L-phenylalanyl-tRNA(phe) + 5 L-prolyl-tRNA(pro) + 3 L-seryl-tRNA(ser) + L-threonyl-tRNA(thr) + 4 L-tyrosyl-tRNA(tyr) + 6 L-valyl-tRNA(val) → 261 ADP + mitoApo-[ACP] + 261 Pi + 3 tRNA(ala) + tRNA(arg) + tRNA(asn) + 13 tRNA(asp) + tRNA(cys) + 3 tRNA(gln) + 9 tRNA(glu) + 3 tRNA(gly) + tRNA(his) + 8 tRNA(ile) + 10 tRNA(leu) + 7 tRNA(lys) + 5 tRNA(met) + 3 tRNA(phe) + 5 tRNA(pro) + 3 tRNA(ser) + tRNA(thr) + 4 tRNA(tyr) + 6 tRNA(val) | cytosol | - | - | -
HMR_5157 | 249 ATP + 3 glycyl-tRNA(gly) + 332 H2O + 5 L-alanyl-tRNA(ala) + 4 L-arginyl-tRNA(arg) + L-asparaginyl-tRNA(asn) + 4 L-aspartyl-tRNA(asp) + 3 L-glutaminyl-tRNA(gln) + 8 L-glutamyl-tRNA(glu) + 4 L-isoleucyl-tRNA(ile) + 12 L-leucyl-tRNA(leu) + 9 L-lysyl-tRNA(lys) + 2 L-methionyl-tRNA(met) + 4 L-phenylalanyl-tRNA(phe) + 4 L-prolyl-tRNA(pro) + 9 L-seryl-tRNA(ser) + 3 L-threonyl-tRNA(thr) + L-tryptophanyl-tRNA(trp) + 7 L-valyl-tRNA(val) → 249 ADP + apoC1 + 249 Pi + 5 tRNA(ala) + 4 tRNA(arg) + tRNA(asn) + 4 tRNA(asp) + 3 tRNA(gln) + 8 tRNA(glu) + 3 tRNA(gly) + 4 tRNA(ile) + 12 tRNA(leu) + 9 tRNA(lys) + 2 tRNA(met) + 4 tRNA(phe) + 4 tRNA(pro) + 9 tRNA(ser) + 3 tRNA(thr) + tRNA(trp) + 7 tRNA(val) | cytosol | - | - | -
HMR_5158 | 303 ATP + 5 glycyl-tRNA(gly) + 404 H2O + 7 L-alanyl-tRNA(ala) + 2 L-arginyl-tRNA(arg) + L-asparaginyl-tRNA(asn) + 4 L-aspartyl-tRNA(asp) + 8 L-glutaminyl-tRNA(gln) + 8 L-glutamyl-tRNA(glu) + L-isoleucyl-tRNA(ile) + 15 L-leucyl-tRNA(leu) + 6 L-lysyl-tRNA(lys) + 3 L-methionyl-tRNA(met) + 4 L-phenylalanyl-tRNA(phe) + 5 L-prolyl-tRNA(pro) + 9 L-seryl-tRNA(ser) + 10 L-threonyl-tRNA(thr) + L-tryptophanyl-tRNA(trp) + 5 L-tyrosyl-tRNA(tyr) + 7 L-valyl-tRNA(val) → 303 ADP + apoC2 + 303 Pi + 7 tRNA(ala) + 2 tRNA(arg) + tRNA(asn) + 4 tRNA(asp) + 8 tRNA(gln) + 8 tRNA(glu) + 5 tRNA(gly) + tRNA(ile) + 15 tRNA(leu) + 6 tRNA(lys) + 3 tRNA(met) + 4 tRNA(phe) + 5 tRNA(pro) + 9 tRNA(ser) + 10 tRNA(thr) + tRNA(trp) + 5 tRNA(tyr) + 7 tRNA(val) | cytosol | - | - | -
HMR_5159 | 297 ATP + 3 glycyl-tRNA(gly) + 396 H2O + 15 L-alanyl-tRNA(ala) + 4 L-arginyl-tRNA(arg) + 7 L-aspartyl-tRNA(asp) + 6 L-glutaminyl-tRNA(gln) + 5 L-glutamyl-tRNA(glu) + L-histidyl-tRNA(his) + 11 L-leucyl-tRNA(leu) + 6 L-lysyl-tRNA(lys) + 3 L-methionyl-tRNA(met) + 4 L-phenylalanyl-tRNA(phe) + 3 L-prolyl-tRNA(pro) + 12 L-seryl-tRNA(ser) + 5 L-threonyl-tRNA(thr) + 3 L-tryptophanyl-tRNA(trp) + 2 L-tyrosyl-tRNA(tyr) + 9 L-valyl-tRNA(val) → 297 ADP + apoC3 + 297 Pi + 15 tRNA(ala) + 4 tRNA(arg) + 7 tRNA(asp) + 6 tRNA(gln) + 5 tRNA(glu) + 3 tRNA(gly) + tRNA(his) + 11 tRNA(leu) + 6 tRNA(lys) + 3 tRNA(met) + 4 tRNA(phe) + 3 tRNA(pro) + 12 tRNA(ser) + 5 tRNA(thr) + 3 tRNA(trp) + 2 tRNA(tyr) + 9 tRNA(val) | cytosol | - | - | -
HMR_5160 | 8022 ATP + 262 glycyl-tRNA(gly) + 10696 H2O + 134 L-alanyl-tRNA(ala) + 134 L-arginyl-tRNA(arg) + 138 L-asparaginyl-tRNA(asn) + 176 L-aspartyl-tRNA(asp) + 48 L-cysteinyl-tRNA(cys) + 110 L-glutaminyl-tRNA(gln) + 186 L-glutamyl-tRNA(glu) + 62 L-histidyl-tRNA(his) + 104 L-isoleucyl-tRNA(ile) + 166 L-leucyl-tRNA(leu) + 154 L-lysyl-tRNA(lys) + 48 L-methionyl-tRNA(met) + 98 L-phenylalanyl-tRNA(phe) + 114 L-prolyl-tRNA(pro) + 278 L-seryl-tRNA(ser) + 182 L-threonyl-tRNA(thr) + 60 L-tryptophanyl-tRNA(trp) + 98 L-tyrosyl-tRNA(tyr) + 122 L-valyl-tRNA(val) → 8022 ADP + fibrinogen + 8022 Pi + 134 tRNA(ala) + 134 tRNA(arg) + 138 tRNA(asn) + 176 tRNA(asp) + 48 tRNA(cys) + 110 tRNA(gln) + 186 tRNA(glu) + 262 tRNA(gly) + 62 tRNA(his) + 104 tRNA(ile) + 166 tRNA(leu) + 154 tRNA(lys) + 48 tRNA(met) + 98 tRNA(phe) + 114 tRNA(pro) + 278 tRNA(ser) + 182 tRNA(thr) + 60 tRNA(trp) + 98 tRNA(tyr) + 122 tRNA(val) | cytosol | - | - | -
HMR_5161 | 1218 ATP + 31 glycyl-tRNA(gly) + 1624 H2O + 30 L-alanyl-tRNA(ala) + 9 L-arginyl-tRNA(arg) + 21 L-asparaginyl-tRNA(asn) + 25 L-aspartyl-tRNA(asp) + 12 L-cysteinyl-tRNA(cys) + 17 L-glutaminyl-tRNA(gln) + 25 L-glutamyl-tRNA(glu) + 13 L-histidyl-tRNA(his) + 18 L-isoleucyl-tRNA(ile) + 31 L-leucyl-tRNA(leu) + 35 L-lysyl-tRNA(lys) + 5 L-methionyl-tRNA(met) + 8 L-phenylalanyl-tRNA(phe) + 21 L-prolyl-tRNA(pro) + 18 L-seryl-tRNA(ser) + 22 L-threonyl-tRNA(thr) + 8 L-tryptophanyl-tRNA(trp) + 21 L-tyrosyl-tRNA(tyr) + 36 L-valyl-tRNA(val) → 1218 ADP + haptoglobin + 1218 Pi + 30 tRNA(ala) + 9 tRNA(arg) + 21 tRNA(asn) + 25 tRNA(asp) + 12 tRNA(cys) + 17 tRNA(gln) + 25 tRNA(glu) + 31 tRNA(gly) + 13 tRNA(his) + 18 tRNA(ile) + 31 tRNA(leu) + 35 tRNA(lys) + 5 tRNA(met) + 8 tRNA(phe) + 21 tRNA(pro) + 18 tRNA(ser) + 22 tRNA(thr) + 8 tRNA(trp) + 21 tRNA(tyr) + 36 tRNA(val) | cytosol | - | - | -
HMR_5162 | 2430 ATP + 62 glycyl-tRNA(gly) + 3240 H2O + 37 L-alanyl-tRNA(ala) + 42 L-arginyl-tRNA(arg) + 40 L-asparaginyl-tRNA(asn) + 36 L-aspartyl-tRNA(asp) + 48 L-cysteinyl-tRNA(cys) + 31 L-glutaminyl-tRNA(gln) + 56 L-glutamyl-tRNA(glu) + 24 L-histidyl-tRNA(his) + 22 L-isoleucyl-tRNA(ile) + 48 L-leucyl-tRNA(leu) + 49 L-lysyl-tRNA(lys) + 11 L-methionyl-tRNA(met) + 21 L-phenylalanyl-tRNA(phe) + 69 L-prolyl-tRNA(pro) + 56 L-seryl-tRNA(ser) + 61 L-threonyl-tRNA(thr) + 19 L-tryptophanyl-tRNA(trp) + 30 L-tyrosyl-tRNA(tyr) + 48 L-valyl-tRNA(val) → 2430 ADP + 2430 Pi + plasminogen + 37 tRNA(ala) + 42 tRNA(arg) + 40 tRNA(asn) + 36 tRNA(asp) + 48 tRNA(cys) + 31 tRNA(gln) + 56 tRNA(glu) + 62 tRNA(gly) + 24 tRNA(his) + 22 tRNA(ile) + 48 tRNA(leu) + 49 tRNA(lys) + 11 tRNA(met) + 21 tRNA(phe) + 69 tRNA(pro) + 56 tRNA(ser) + 61 tRNA(thr) + 19 tRNA(trp) + 30 tRNA(tyr) + 48 tRNA(val) | cytosol | - | - | -
HMR_5163 | 1866 ATP + 49 glycyl-tRNA(gly) + 2488 H2O + 42 L-alanyl-tRNA(ala) + 44 L-arginyl-tRNA(arg) + 25 L-asparaginyl-tRNA(asn) + 35 L-aspartyl-tRNA(asp) + 26 L-cysteinyl-tRNA(cys) + 26 L-glutaminyl-tRNA(gln) + 51 L-glutamyl-tRNA(glu) + 13 L-histidyl-tRNA(his) + 22 L-isoleucyl-tRNA(ile) + 51 L-leucyl-tRNA(leu) + 29 L-lysyl-tRNA(lys) + 9 L-methionyl-tRNA(met) + 21 L-phenylalanyl-tRNA(phe) + 33 L-prolyl-tRNA(pro) + 38 L-seryl-tRNA(ser) + 36 L-threonyl-tRNA(thr) + 14 L-tryptophanyl-tRNA(trp) + 21 L-tyrosyl-tRNA(tyr) + 37 L-valyl-tRNA(val) → 1866 ADP + 1866 Pi + prothrombin + 42 tRNA(ala) + 44 tRNA(arg) + 25 tRNA(asn) + 35 tRNA(asp) + 26 tRNA(cys) + 26 tRNA(gln) + 51 tRNA(glu) + 49 tRNA(gly) + 13 tRNA(his) + 22 tRNA(ile) + 51 tRNA(leu) + 29 tRNA(lys) + 9 tRNA(met) + 21 tRNA(phe) + 33 tRNA(pro) + 38 tRNA(ser) + 36 tRNA(thr) + 14 tRNA(trp) + 21 tRNA(tyr) + 37 tRNA(val) | cytosol | - | - | -
HMR_5164 | 2094 ATP + 52 glycyl-tRNA(gly) + 2792 H2O + 61 L-alanyl-tRNA(ala) + 27 L-arginyl-tRNA(arg) + 34 L-asparaginyl-tRNA(asn) + 45 L-aspartyl-tRNA(asp) + 40 L-cysteinyl-tRNA(cys) + 17 L-glutaminyl-tRNA(gln) + 42 L-glutamyl-tRNA(glu) + 19 L-histidyl-tRNA(his) + 15 L-isoleucyl-tRNA(ile) + 65 L-leucyl-tRNA(leu) + 58 L-lysyl-tRNA(lys) + 10 L-methionyl-tRNA(met) + 28 L-phenylalanyl-tRNA(phe) + 32 L-prolyl-tRNA(pro) + 41 L-seryl-tRNA(ser) + 30 L-threonyl-tRNA(thr) + 8 L-tryptophanyl-tRNA(trp) + 26 L-tyrosyl-tRNA(tyr) + 48 L-valyl-tRNA(val) → m00186c + 2094 ADP + 2094 Pi + 61 tRNA(ala) + 27 tRNA(arg) + 34 tRNA(asn) + 45 tRNA(asp) + 40 tRNA(cys) + 17 tRNA(gln) + 42 tRNA(glu) + 52 tRNA(gly) + 19 tRNA(his) + 15 tRNA(ile) + 65 tRNA(leu) + 58 tRNA(lys) + 10 tRNA(met) + 28 tRNA(phe) + 32 tRNA(pro) + 41 tRNA(ser) + 30 tRNA(thr) + 8 tRNA(trp) + 26 tRNA(tyr) + 48 tRNA(val) | cytosol | - | - | -
HMR_5165 | 951 ATP + 18 glycyl-tRNA(gly) + 1268 H2O + 39 L-alanyl-tRNA(ala) + 34 L-arginyl-tRNA(arg) + L-asparaginyl-tRNA(asn) + 11 L-aspartyl-tRNA(asp) + 2 L-cysteinyl-tRNA(cys) + 32 L-glutaminyl-tRNA(gln) + 40 L-glutamyl-tRNA(glu) + 2 L-histidyl-tRNA(his) + 2 L-isoleucyl-tRNA(ile) + 41 L-leucyl-tRNA(leu) + 13 L-lysyl-tRNA(lys) + 8 L-methionyl-tRNA(met) + 4 L-phenylalanyl-tRNA(phe) + 8 L-prolyl-tRNA(pro) + 14 L-seryl-tRNA(ser) + 12 L-threonyl-tRNA(thr) + 8 L-tryptophanyl-tRNA(trp) + 4 L-tyrosyl-tRNA(tyr) + 24 L-valyl-tRNA(val) → 951 ADP + apoE + 951 Pi + 39 tRNA(ala) + 34 tRNA(arg) + tRNA(asn) + 11 tRNA(asp) + 2 tRNA(cys) + 32 tRNA(gln) + 40 tRNA(glu) + 18 tRNA(gly) + 2 tRNA(his) + 2 tRNA(ile) + 41 tRNA(leu) + 13 tRNA(lys) + 8 tRNA(met) + 4 tRNA(phe) + 8 tRNA(pro) + 14 tRNA(ser) + 12 tRNA(thr) + 8 tRNA(trp) + 4 tRNA(tyr) + 24 tRNA(val) | cytosol | - | - | -
HMR_5167 | 315 ATP + 5 glycyl-tRNA(gly) + 420 H2O + 8 L-alanyl-tRNA(ala) + 3 L-asparaginyl-tRNA(asn) + 7 L-aspartyl-tRNA(asp) + 5 L-cysteinyl-tRNA(cys) + 5 L-glutaminyl-tRNA(gln) + 10 L-glutamyl-tRNA(glu) + L-histidyl-tRNA(his) + 4 L-isoleucyl-tRNA(ile) + 6 L-leucyl-tRNA(leu) + 12 L-lysyl-tRNA(lys) + 3 L-methionyl-tRNA(met) + 9 L-phenylalanyl-tRNA(phe) + 3 L-prolyl-tRNA(pro) + 7 L-seryl-tRNA(ser) + 4 L-threonyl-tRNA(thr) + L-tryptophanyl-tRNA(trp) + L-tyrosyl-tRNA(tyr) + 11 L-valyl-tRNA(val) → 315 ADP + 315 Pi + thioredoxin + 8 tRNA(ala) + 3 tRNA(asn) + 7 tRNA(asp) + 5 tRNA(cys) + 5 tRNA(gln) + 10 tRNA(glu) + 5 tRNA(gly) + tRNA(his) + 4 tRNA(ile) + 6 tRNA(leu) + 12 tRNA(lys) + 3 tRNA(met) + 9 tRNA(phe) + 3 tRNA(pro) + 7 tRNA(ser) + 4 tRNA(thr) + tRNA(trp) + tRNA(tyr) + 11 tRNA(val) | cytosol | - | - | -
HMR_5168 | 498 ATP + 10 glycyl-tRNA(gly) + 664 H2O + 11 L-alanyl-tRNA(ala) + 9 L-arginyl-tRNA(arg) + 4 L-asparaginyl-tRNA(asn) + 12 L-aspartyl-tRNA(asp) + 3 L-cysteinyl-tRNA(cys) + 10 L-glutaminyl-tRNA(gln) + 6 L-glutamyl-tRNA(glu) + 3 L-histidyl-tRNA(his) + 9 L-isoleucyl-tRNA(ile) + 15 L-leucyl-tRNA(leu) + 11 L-lysyl-tRNA(lys) + 4 L-methionyl-tRNA(met) + 6 L-phenylalanyl-tRNA(phe) + 12 L-prolyl-tRNA(pro) + 8 L-seryl-tRNA(ser) + 12 L-threonyl-tRNA(thr) + 2 L-tryptophanyl-tRNA(trp) + 2 L-tyrosyl-tRNA(tyr) + 17 L-valyl-tRNA(val) → 498 ADP + mitothioredoxin + 498 Pi + 11 tRNA(ala) + 9 tRNA(arg) + 4 tRNA(asn) + 12 tRNA(asp) + 3 tRNA(cys) + 10 tRNA(gln) + 6 tRNA(glu) + 10 tRNA(gly) + 3 tRNA(his) + 9 tRNA(ile) + 15 tRNA(leu) + 11 tRNA(lys) + 4 tRNA(met) + 6 tRNA(phe) + 12 tRNA(pro) + 8 tRNA(ser) + 12 tRNA(thr) + 2 tRNA(trp) + 2 tRNA(tyr) + 17 tRNA(val) | cytosol | - | - | -
HMR_5169 | 855 ATP + 21 glycyl-tRNA(gly) + 1140 H2O + 21 L-alanyl-tRNA(ala) + 20 L-arginyl-tRNA(arg) + 11 L-asparaginyl-tRNA(asn) + 10 L-aspartyl-tRNA(asp) + 5 L-cysteinyl-tRNA(cys) + 17 L-glutaminyl-tRNA(gln) + 22 L-glutamyl-tRNA(glu) + 6 L-histidyl-tRNA(his) + 10 L-isoleucyl-tRNA(ile) + 31 L-leucyl-tRNA(leu) + 19 L-lysyl-tRNA(lys) + 12 L-methionyl-tRNA(met) + 6 L-phenylalanyl-tRNA(phe) + 12 L-prolyl-tRNA(pro) + 20 L-seryl-tRNA(ser) + 12 L-threonyl-tRNA(thr) + 5 L-tryptophanyl-tRNA(trp) + 4 L-tyrosyl-tRNA(tyr) + 21 L-valyl-tRNA(val) → 855 ADP + 855 Pi + STAR + 21 tRNA(ala) + 20 tRNA(arg) + 11 tRNA(asn) + 10 tRNA(asp) + 5 tRNA(cys) + 17 tRNA(gln) + 22 tRNA(glu) + 21 tRNA(gly) + 6 tRNA(his) + 10 tRNA(ile) + 31 tRNA(leu) + 19 tRNA(lys) + 12 tRNA(met) + 6 tRNA(phe) + 12 tRNA(pro) + 20 tRNA(ser) + 12 tRNA(thr) + 5 tRNA(trp) + 4 tRNA(tyr) + 21 tRNA(val) | cytosol | - | - | -
HMR_5170 | 579 ATP + 13 glycyl-tRNA(gly) + 772 H2O + 10 L-alanyl-tRNA(ala) + 4 L-arginyl-tRNA(arg) + 3 L-asparaginyl-tRNA(asn) + 9 L-aspartyl-tRNA(asp) + 8 L-cysteinyl-tRNA(cys) + 4 L-glutaminyl-tRNA(gln) + 11 L-glutamyl-tRNA(glu) + 3 L-histidyl-tRNA(his) + 12 L-isoleucyl-tRNA(ile) + 28 L-leucyl-tRNA(leu) + 11 L-lysyl-tRNA(lys) + 4 L-methionyl-tRNA(met) + 5 L-phenylalanyl-tRNA(phe) + 19 L-prolyl-tRNA(pro) + 20 L-seryl-tRNA(ser) + 10 L-threonyl-tRNA(thr) + 3 L-tryptophanyl-tRNA(trp) + 4 L-tyrosyl-tRNA(tyr) + 12 L-valyl-tRNA(val) → 579 ADP + GM2A + 579 Pi + 10 tRNA(ala) + 4 tRNA(arg) + 3 tRNA(asn) + 9 tRNA(asp) + 8 tRNA(cys) + 4 tRNA(gln) + 11 tRNA(glu) + 13 tRNA(gly) + 3 tRNA(his) + 12 tRNA(ile) + 28 tRNA(leu) + 11 tRNA(lys) + 4 tRNA(met) + 5 tRNA(phe) + 19 tRNA(pro) + 20 tRNA(ser) + 10 tRNA(thr) + 3 tRNA(trp) + 4 tRNA(tyr) + 12 tRNA(val) | cytosol | - | - | -
HMR_5171 | 975 ATP + 28 glycyl-tRNA(gly) + 1300 H2O + 38 L-alanyl-tRNA(ala) + 23 L-arginyl-tRNA(arg) + 5 L-asparaginyl-tRNA(asn) + 14 L-aspartyl-tRNA(asp) + 6 L-cysteinyl-tRNA(cys) + 7 L-glutaminyl-tRNA(gln) + 15 L-glutamyl-tRNA(glu) + 10 L-histidyl-tRNA(his) + 6 L-isoleucyl-tRNA(ile) + 37 L-leucyl-tRNA(leu) + 14 L-lysyl-tRNA(lys) + 14 L-methionyl-tRNA(met) + 10 L-phenylalanyl-tRNA(phe) + 26 L-prolyl-tRNA(pro) + 25 L-seryl-tRNA(ser) + 10 L-threonyl-tRNA(thr) + 3 L-tryptophanyl-tRNA(trp) + 14 L-tyrosyl-tRNA(tyr) + 20 L-valyl-tRNA(val) → 975 ADP + apocytochrome-C + 975 Pi + 38 tRNA(ala) + 23 tRNA(arg) + 5 tRNA(asn) + 14 tRNA(asp) + 6 tRNA(cys) + 7 tRNA(gln) + 15 tRNA(glu) + 28 tRNA(gly) + 10 tRNA(his) + 6 tRNA(ile) + 37 tRNA(leu) + 14 tRNA(lys) + 14 tRNA(met) + 10 tRNA(phe) + 26 tRNA(pro) + 25 tRNA(ser) + 10 tRNA(thr) + 3 tRNA(trp) + 14 tRNA(tyr) + 20 tRNA(val) | cytosol | - | - | -
HMR_5172 | 1050 ATP + 18 glycyl-tRNA(gly) + 1400 H2O + 22 L-alanyl-tRNA(ala) + 12 L-arginyl-tRNA(arg) + 12 L-asparaginyl-tRNA(asn) + 26 L-aspartyl-tRNA(asp) + 6 L-cysteinyl-tRNA(cys) + 14 L-glutaminyl-tRNA(gln) + 15 L-glutamyl-tRNA(glu) + 9 L-histidyl-tRNA(his) + 12 L-isoleucyl-tRNA(ile) + 39 L-leucyl-tRNA(leu) + 18 L-lysyl-tRNA(lys) + 8 L-methionyl-tRNA(met) + 20 L-phenylalanyl-tRNA(phe) + 15 L-prolyl-tRNA(pro) + 31 L-seryl-tRNA(ser) + 25 L-threonyl-tRNA(thr) + 7 L-tryptophanyl-tRNA(trp) + 13 L-tyrosyl-tRNA(tyr) + 28 L-valyl-tRNA(val) → 1050 ADP + glycogenin + 1050 Pi + 22 tRNA(ala) + 12 tRNA(arg) + 12 tRNA(asn) + 26 tRNA(asp) + 6 tRNA(cys) + 14 tRNA(gln) + 15 tRNA(glu) + 18 tRNA(gly) + 9 tRNA(his) + 12 tRNA(ile) + 39 tRNA(leu) + 18 tRNA(lys) + 8 tRNA(met) + 20 tRNA(phe) + 15 tRNA(pro) + 31 tRNA(ser) + 25 tRNA(thr) + 7 tRNA(trp) + 13 tRNA(tyr) + 28 tRNA(val) | cytosol | - | - | -
HMR_5173 | 1404 ATP + 28 glycyl-tRNA(gly) + 1872 H2O + 31 L-alanyl-tRNA(ala) + 19 L-arginyl-tRNA(arg) + 19 L-asparaginyl-tRNA(asn) + 27 L-aspartyl-tRNA(asp) + 19 L-cysteinyl-tRNA(cys) + 16 L-glutaminyl-tRNA(gln) + 34 L-glutamyl-tRNA(glu) + 13 L-histidyl-tRNA(his) + 29 L-isoleucyl-tRNA(ile) + 47 L-leucyl-tRNA(leu) + 33 L-lysyl-tRNA(lys) + 15 L-methionyl-tRNA(met) + 22 L-phenylalanyl-tRNA(phe) + 20 L-prolyl-tRNA(pro) + 37 L-seryl-tRNA(ser) + 18 L-threonyl-tRNA(thr) + 14 L-tyrosyl-tRNA(tyr) + 27 L-valyl-tRNA(val) → 1404 ADP + 1404 Pi + PPARA + 31 tRNA(ala) + 19 tRNA(arg) + 19 tRNA(asn) + 27 tRNA(asp) + 19 tRNA(cys) + 16 tRNA(gln) + 34 tRNA(glu) + 28 tRNA(gly) + 13 tRNA(his) + 29 tRNA(ile) + 47 tRNA(leu) + 33 tRNA(lys) + 15 tRNA(met) + 22 tRNA(phe) + 20 tRNA(pro) + 37 tRNA(ser) + 18 tRNA(thr) + 14 tRNA(tyr) + 27 tRNA(val) | cytosol | - | - | -
HMR_5174 | 1425 ATP + 32 glycyl-tRNA(gly) + 1900 H2O + 34 L-alanyl-tRNA(ala) + 22 L-arginyl-tRNA(arg) + 20 L-asparaginyl-tRNA(asn) + 22 L-aspartyl-tRNA(asp) + 10 L-cysteinyl-tRNA(cys) + 13 L-glutaminyl-tRNA(gln) + 31 L-glutamyl-tRNA(glu) + 16 L-histidyl-tRNA(his) + 25 L-isoleucyl-tRNA(ile) + 38 L-leucyl-tRNA(leu) + 35 L-lysyl-tRNA(lys) + 7 L-methionyl-tRNA(met) + 21 L-phenylalanyl-tRNA(phe) + 20 L-prolyl-tRNA(pro) + 43 L-seryl-tRNA(ser) + 25 L-threonyl-tRNA(thr) + 9 L-tryptophanyl-tRNA(trp) + 17 L-tyrosyl-tRNA(tyr) + 35 L-valyl-tRNA(val) → 1425 ADP + LPL + 1425 Pi + 34 tRNA(ala) + 22 tRNA(arg) + 20 tRNA(asn) + 22 tRNA(asp) + 10 tRNA(cys) + 13 tRNA(gln) + 31 tRNA(glu) + 32 tRNA(gly) + 16 tRNA(his) + 25 tRNA(ile) + 38 tRNA(leu) + 35 tRNA(lys) + 7 tRNA(met) + 21 tRNA(phe) + 20 tRNA(pro) + 43 tRNA(ser) + 25 tRNA(thr) + 17 tRNA(tyr) + 35 tRNA(val) + 9 tryptophan | cytosol | - | - | -
PROTEIN_BS: PROTEIN BS | 0.6 alanine + 0.377 arginine + 0.2881 asparagine + 0.359 aspartate + 0.145 cysteine + 0.386 glutamate + 0.322 glutamine + 0.538 glycine + 0.143 histidine + 0.324 isoleucine + 0.564 leucine + 0.57 lysine + 0.138 methionine + 0.219 phenylalanine + 0.313 proline + 0.43 serine + 0.386 threonine + 0.044 tryptophan + 0.182 tyrosine + 0.416 valine → [protein] | cytosol | - | - | -
HMR_5166No1: (No1) | 801 ATP [cytosol] + 11 glycyl-tRNA(gly) [cytosol] + 1068 H2O [cytosol] + 23 L-alanyl-tRNA(ala) [cytosol] + 17 L-arginyl-tRNA(arg) [cytosol] + 5 L-asparaginyl-tRNA(asn) [cytosol] + 16 L-aspartyl-tRNA(asp) [cytosol] + 19 L-glutaminyl-tRNA(gln) [cytosol] + 30 L-glutamyl-tRNA(glu) [cytosol] + 6 L-histidyl-tRNA(his) [cytosol] + 41 L-leucyl-tRNA(leu) [cytosol] + 22 L-lysyl-tRNA(lys) [cytosol] + 4 L-methionyl-tRNA(met) [cytosol] + 8 L-phenylalanyl-tRNA(phe) [cytosol] + 10 L-prolyl-tRNA(pro) [cytosol] + 16 L-seryl-tRNA(ser) [cytosol] + 12 L-threonyl-tRNA(thr) [cytosol] + 5 L-tryptophanyl-tRNA(trp) [cytosol] + 7 L-tyrosyl-tRNA(tyr) [cytosol] + 15 L-valyl-tRNA(val) [cytosol] + 0.049603 prot_P13497 [extracellular] → 801 ADP [cytosol] + apoA1 [cytosol] + 801 Pi [cytosol] + 23 tRNA(ala) [cytosol] + 17 tRNA(arg) [cytosol] + 5 tRNA(asn) [cytosol] + 16 tRNA(asp) [cytosol] + 19 tRNA(gln) [cytosol] + 30 tRNA(glu) [cytosol] + 11 tRNA(gly) [cytosol] + 6 tRNA(his) [cytosol] + 41 tRNA(leu) [cytosol] + 22 tRNA(lys) [cytosol] + 4 tRNA(met) [cytosol] + 8 tRNA(phe) [cytosol] + 10 tRNA(pro) [cytosol] + 16 tRNA(ser) [cytosol] + 12 tRNA(thr) [cytosol] + 5 tRNA(trp) [cytosol] + 7 tRNA(tyr) [cytosol] + 15 tRNA(val) [cytosol] | several | - | BMP1 | -
Boundary reactions, cytosol, closed by default: [protein].

Genes: ALB, BMP1